Sulfur metabolism in Staphylococcus saprophyticus
Subsystem of 29385.324 (emmamglass/PATHGENN), a genome-scale metabolic model of Staphylococcus saprophyticus. It holds 4 reactions and 10 genes.
The model file names no subsystems; reactions are grouped by the subsystem or pathway that their identifiers have in BiGG, VMH, KEGG or MetaCyc, so a group may be only a fragment of its pathway.
The model names genes by KEGG entries, such as bbt:BBta_4737. These are probably homologs, not this organism's own genes.

- Alkanesulfonate + O2 + FMNH2 <=> FMN + RCHO + H2O + Sulfite in the cytosol. alkanesulfonate, reduced-FMN:oxygen oxidoreductase (EC 1.14.14.5), encoded by bbt:BBta_4737 or ssp:SSP0226 or ret:RHE_PB00119 or bra:BRADO4512 or pam:PANA_1376 or ava:Ava_2443.
- 3-phosphoadenylylsulfate + trdrd <=> Adenosine 3-5-bisphosphate + H+ + Sulfite + trdox in the cytosol. Phosphoadenylyl-Sulfate Reductase (Thioredoxin) (EC 1.8.4.8), encoded by ssp:SSP2409.
- H2O + Homocysteine => NH3 + H+ + 2-Oxobutyrate + H2S in the cytosol. L-Homocysteine Hydrogen-Sulfide-Lyase (Deaminating; 2-Oxobutanoate-Forming) (EC 4.4.1.2), encoded by ssp:SSP0253.
- H2O + 3-phosphoadenylylsulfate => Phosphate + APS in the cytosol. 3'-Phospho-5'-Adenylyl Sulfate 3'-Phosphohydrolase (EC 3.1.3.7), encoded by ssp:SSP1063 or pola:BXQ17_04400.